Teichoic acid biosynthesis - Corynebacterium pseudotuberculosis PAT10
KEGG pathway cpz00552
Organism: Corynebacterium pseudotuberculosis PAT10 (Prokaryotes > Bacteria > Actinomycetota > Corynebacterium)
Projected from a reference pathway through KEGG orthologs, so not all of it need apply to this organism.
Class: Metabolism > Glycan biosynthesis and metabolism

[Reactions]
* di-trans,poly-cis-Undecaprenyl diphosphate => di-trans,poly-cis-Undecaprenyl phosphate. di-trans,poly-cis-Undecaprenyl diphosphate + H2O <=> di-trans,poly-cis-Undecaprenyl phosphate + Orthophosphate (R05627, EC 3.6.1.27). Catalysed by undecaprenyl-diphosphatase: uppP (CpPAT10_1049).
* UDP-N-acetyl-D-glucosamine + di-trans,poly-cis-Undecaprenyl phosphate => N-Acetyl-alpha-D-glucosaminyl-diphospho-ditrans,octacis-undecaprenol. UDP-N-acetyl-D-glucosamine + di-trans,poly-cis-Undecaprenyl phosphate <=> N-Acetyl-alpha-D-glucosaminyl-diphospho-ditrans,octacis-undecaprenol + UMP (R12859, EC 2.7.8.33). Catalysed by UDP-GlcNAc:undecaprenyl-phosphate/decaprenyl-phosphate GlcNAc-1-phosphate transferase: rfe (CpPAT10_0839).
